A KEGG organism pathway
Organism: Salmonella enterica subsp. enterica serovar Paratyphi A ATCC9150 (Prokaryotes > Bacteria > Enterobacteria > Salmonella)
The steps and any description are KEGG's general ones. This genome's genes are matched to them by orthology.

[Interactions and regulation (reference wiring, genes placed by orthology)]
* nifS activates sseA.
* nifS activates yhhP.
* yhhP activates yheN.
* yheN activates yheM and yccK.
* yccK activates trmU by binding.
* moaD binds moeB.
* moaD activates moaE.
* nifS activates moeB.
* yheL activates yheM.
* nifS activates thiI.
* thiI binds thiF.
* thiS activates thiF.

[Genes]
* nifS (SPA0323): putative L-cysteine desulfurase [K04487; EC 2.8.1.7]
* sseA (SPA0334): putative thiosulfate sulfurtransferase [K01011; EC 2.8.1.1, 2.8.1.2]
* yhhP (SPA3429): conserved hypothetical protein [K04085; EC 2.8.1.-]
* yheL (SPA3315): conserved hypothetical protein [K07237]
* yheM (SPA3316): conserved hypothetical protein [K07236]
* yheN (SPA3317): conserved hypothetical protein [K07235; EC 2.8.1.-]
* yccK (SPA1766): hypothetical protein in helD-serT intergenic region [K11179; EC 2.8.1.-]
* trmU (SPA1616): tRNA (5-methylaminomethyl-2-thiouridylate)-methyltransferase [K00566; EC 2.8.1.13]
* moaE (SPA1946): molybdopterin converting factor, subunit 2 [K03635; EC 2.8.1.12]
* moaA (SPA1950): molybdenum cofactor biosynthesis protein A [K03639; EC 4.1.99.22]
* moaD (SPA1947): molybdopterin converting factor, subunit 1 [K03636]
* moeB (SPA1910): molybdopterin biosynthesis MoeB protein [K21029; EC 2.7.7.80]
* moaC (SPA1948): molybdenum cofactor biosynthesis protein C [K03637; EC 4.6.1.17]
* mog (SPA0008): molybdopterin biosynthesis Mog protein [K03831; EC 2.7.7.75]
* moaB (SPA1949): molybdenum cofactor biosynthesis protein B [K03638; EC 2.7.7.75]
* thiI (SPA2298): thiamine biosynthesis protein ThiI [K03151; EC 2.8.1.4]
* thiS (SPA3998): thiamine biosynthesis protein [K03154]
* thiF (SPA3999): thiamine biosynthesis protein [K03148; EC 2.7.7.73]

The pathway described above: Sulfur relay system - Salmonella enterica subsp. enterica serovar Paratyphi A ATCC9150
KEGG pathway spt04122
Class: Genetic Information Processing > Folding, sorting and degradation

Ubiquitin and ubiquitin-like proteins (Ubls) are signalling messengers that control many cellular functions, such as cell proliferation, apoptosis, and DNA repair. It is suggested that Ub-protein modification evolved from prokaryotic sulfurtransfer systems. Molybdenum cofactor (Moco) and thiamin are sulfur-containing cofactors whose biosynthesis includes a key sulfur transfer step that uses unique sulfur carrier proteins, MoaD and ThiS. Ubiquitin, MoaD, and ThiS are all structurally related proteins whose C-termini are activated through adenylation by homologous E1-like enzymes. s2T biosynthesis may share similar chemistry with Moco and thiamin synthesis. In Saccharomyces cerevisiae, Urm1 and Uba4 function as part of a ubl protein conjugation system, though they have sequence homology to bacterial sulfur-transfer enzymes and the ability to function in sulfur transfer.
